One subsystem of Model Exported from COBRA Toolbox (Rimmi-K/chkn26), a genome-scale metabolic model of an organism or community that the file does not name: 14 reactions and 10 genes.
The model file names no subsystems; reactions are grouped by the subsystem or pathway that their identifiers have in BiGG, VMH, KEGG or MetaCyc, so a group may be only a fragment of its pathway.

1. (S)-3-Hydroxytetradecanoyl-CoA:NAD+ oxidoreductase Fatty acid elongation in mitochondria / Fatty acid metabolism EC:1.1.1.35 EC:1.1.1.211
   (S)-3-Hydroxytetradecanoyl-CoA + Nicotinamide adenine dinucleotide → 3-Oxotetradecanoyl-CoA + proton + Nicotinamide adenine dinucleotide - reduced  (mitochondria)
   Genes: G_395929 or G_420290

2. (S)-Hydroxydecanoyl-CoA:NAD+ oxidoreductase Fatty acid elongation in mitochondria / Fatty acid metabolism EC:1.1.1.35 EC:1.1.1.211
   (S)-Hydroxydecanoyl-CoA + Nicotinamide adenine dinucleotide ⇌ 3-Oxodecanoyl-CoA + proton + Nicotinamide adenine dinucleotide - reduced  (mitochondria)
   Genes: G_395929 or G_420290

3. Octanoyl-CoA:acetyl-CoA C-acyltransferase Fatty acid elongation in mitochondria / Fatty acid metabolism EC:2.3.1.16
   Acetyl-CoA + Octanoyl-CoA (n-C8:0CoA) ⇌ 3-Oxodecanoyl-CoA + Coenzyme A  (mitochondria)
   Genes: G_426847

4. (S)-3-Hydroxydodecanoyl-CoA:NAD+ oxidoreductase Fatty acid elongation in mitochondria / Fatty acid metabolism EC:1.1.1.35 EC:1.1.1.211
   (S)-3-Hydroxydodecanoyl-CoA + Nicotinamide adenine dinucleotide ⇌ 3-Oxododecanoyl-CoA + proton + Nicotinamide adenine dinucleotide - reduced  (mitochondria)
   Genes: G_395929 or G_420290

5. (S)-Hydroxydecanoyl-CoA hydro-lyase Fatty acid elongation in mitochondria / Fatty acid metabolism EC:4.2.1.17
   (S)-Hydroxydecanoyl-CoA ⇌ trans-Dec-2-enoyl-CoA + Water  (mitochondria)
   Genes: G_395929 and G_770828

6. (S)-Hydroxydecanoyl-CoA hydro-lyase Fatty acid elongation in mitochondria / Fatty acid metabolism EC:4.2.1.17
   (S)-Hydroxydecanoyl-CoA → trans-dec-2-enoyl-CoA(4-) + Water  (mitochondria)
   Genes: G_395929 and G_770828

7. (S)-3-Hydroxyhexadecanoyl-CoA hydro-lyase Fatty acid elongation in mitochondria / Fatty acid metabolism EC:4.2.1.17
   Water + trans-Hexadec-2-enoyl-CoA → (S)-3-Hydroxyhexadecanoyl-CoA  (mitochondria)
   Genes: G_395929 and G_770828

8. (S)-3-Hydroxydodecanoyl-CoA hydro-lyase Fatty acid elongation in mitochondria / Fatty acid metabolism EC:4.2.1.17
   (S)-3-Hydroxydodecanoyl-CoA ⇌ trans-Dodec-2-enoyl-CoA + Water  (mitochondria)
   Genes: G_395929 and G_770828

9. myristoyl-CoA:acetylCoA C-myristoyltransferase Fatty acid elongation in mitochondria / Fatty acid metabolism EC:2.3.1.16
   3-oxopalmitoyl-CoA(4-) + Coenzyme A → Acetyl-CoA + Tetradecanoyl-CoA (n-C14:0CoA)  (mitochondria)
   Genes: G_426847

10. Acetyl-Coa carboxylase, beta isoform, EC 6.4.1.2
   Acetyl-CoA + ATP + Bicarbonate → ADP + proton + Malonyl-CoA + hydrogenphosphate  (mitochondria)
   Genes: 369504 or G_430557

11. acetyl-CoA C-acetyltransferase, EC 2.3.1.9
   2 Acetyl-CoA ⇌ Acetoacetyl-CoA + Coenzyme A  (cytosol)
   Genes: G_421587

12. (S)-3-Hydroxytetradecanoyl-CoA:NAD+ oxidoreductase Fatty acid elongation in Peroxisome / Fatty acid metabolism EC:1.1.1.35 EC:1.1.1.211
   (S)-3-Hydroxytetradecanoyl-CoA + Nicotinamide adenine dinucleotide → 3-Oxotetradecanoyl-CoA + proton + Nicotinamide adenine dinucleotide - reduced  (endosome)
   Genes: G_424877

13. acetyl-CoA carboxylase, EC 6.4.1.2
   Acetyl-CoA + ATP + Bicarbonate → ADP + proton + Malonyl-CoA + hydrogenphosphate  (cytosol)
   Genes: G_396504 and G_430557

14. Malonyl-CoA-ACP transacylase, EC 2.3.1.85
   acyl carrier protein + Malonyl-CoA ⇌ Coenzyme A + Malonyl-[acyl-carrier protein]  (cytosol)
   Genes: G_396061

Subsystem: Membrane Lipid Metabolism